Genome-scale metabolic model for hepatocytes, iHepatocytes2322 (SysBioChalmers/EnzymeConstrained_humanModels): Fatty acid biosynthesis (odd-chain)
Organism: an organism or community that the file does not name
29 reactions and 1 gene.

- [ACP] + propanoyl-CoA → CoA + propanoyl-[ACP] in the cytosol. HMR_2227 (EC 2.3.1.85), encoded by FASN.
- malonyl-[ACP] + propanoyl-[ACP] → [ACP] + 3-oxopentanoyl-[ACP] + CO2 in the cytosol. HMR_2228 (EC 2.3.1.85), encoded by FASN.
- 3-oxopentanoyl-[ACP] + H+ + NADPH → 3-hydroxypentanoyl-[ACP] + NADP+ in the cytosol. HMR_2229 (EC 2.3.1.85), encoded by FASN.
- 3-hydroxypentanoyl-[ACP] → (2E)-pentenoyl-[ACP] + H2O in the cytosol. HMR_2230 (EC 2.3.1.85), encoded by FASN.
- (2E)-pentenoyl-[ACP] + H+ + NADPH → NADP+ + pentanoyl-[ACP] in the cytosol. HMR_2231 (EC 2.3.1.85), encoded by FASN.
- malonyl-[ACP] + pentanoyl-[ACP] → [ACP] + 3-oxoheptanoyl-[ACP] + CO2 in the cytosol. HMR_2232 (EC 2.3.1.85), encoded by FASN.
- 3-oxoheptanoyl-[ACP] + H+ + NADPH → 3-hydroxyheptanoyl-[ACP] + NADP+ in the cytosol. HMR_2233 (EC 2.3.1.85), encoded by FASN.
- 3-hydroxyheptanoyl-[ACP] → (2E)-heptenoyl-[ACP] + H2O in the cytosol. HMR_2234 (EC 2.3.1.85), encoded by FASN.
- (2E)-heptenoyl-[ACP] + H+ + NADPH → heptanoyl-[ACP] + NADP+ in the cytosol. HMR_2235 (EC 2.3.1.85), encoded by FASN.
- heptanoyl-[ACP] + malonyl-[ACP] → [ACP] + 3-oxononanoyl-[ACP] + CO2 in the cytosol. HMR_2236 (EC 2.3.1.85), encoded by FASN.
- 3-oxononanoyl-[ACP] + H+ + NADPH → 3-hydroxynonanoyl-[ACP] + NADP+ in the cytosol. HMR_2237 (EC 2.3.1.85), encoded by FASN.
- 3-hydroxynonanoyl-[ACP] → (2E)-nonenoyl-[ACP] + H2O in the cytosol. HMR_2238 (EC 2.3.1.85), encoded by FASN.
- (2E)-nonenoyl-[ACP] + H+ + NADPH → NADP+ + nonanoyl-[ACP] in the cytosol. HMR_2239 (EC 2.3.1.85), encoded by FASN.
- malonyl-[ACP] + nonanoyl-[ACP] → [ACP] + 3-oxoundecanoyl-[ACP] + CO2 in the cytosol. HMR_2240 (EC 2.3.1.85), encoded by FASN.
- 3-oxoundecanoyl-[ACP] + H+ + NADPH → 3-hydroxyundecanoyl-[ACP] + NADP+ in the cytosol. HMR_2241 (EC 2.3.1.85), encoded by FASN.
- 3-hydroxyundecanoyl-[ACP] → (2E)-undecenoyl-[ACP] + H2O in the cytosol. HMR_2242 (EC 2.3.1.85), encoded by FASN.
- (2E)-undecenoyl-[ACP] + H+ + NADPH → NADP+ + undecanoyl-[ACP] in the cytosol. HMR_2243 (EC 2.3.1.85), encoded by FASN.
- malonyl-[ACP] + undecanoyl-[ACP] → [ACP] + 3-oxotridecanoyl-[ACP] + CO2 in the cytosol. HMR_2244 (EC 2.3.1.85), encoded by FASN.
- 3-oxotridecanoyl-[ACP] + H+ + NADPH → 3-hydroxytridecanoyl-[ACP] + NADP+ in the cytosol. HMR_2245 (EC 2.3.1.85), encoded by FASN.
- 3-hydroxytridecanoyl-[ACP] → (2E)-tridecenoyl-[ACP] + H2O in the cytosol. HMR_2246 (EC 2.3.1.85), encoded by FASN.
- (2E)-tridecenoyl-[ACP] + H+ + NADPH → NADP+ + tridecanoyl-[ACP] in the cytosol. HMR_2247 (EC 2.3.1.85), encoded by FASN.
- malonyl-[ACP] + tridecanoyl-[ACP] → [ACP] + 3-oxopentadecanoyl-[ACP] + CO2 in the cytosol. HMR_2249 (EC 2.3.1.85), encoded by FASN.
- 3-oxopentadecanoyl-[ACP] + H+ + NADPH → 3-hydroxypentadecanoyl-[ACP] + NADP+ in the cytosol. HMR_2250 (EC 2.3.1.85), encoded by FASN.
- 3-hydroxypentadecanoyl-[ACP] → (2E)-pentadecenoyl-[ACP] + H2O in the cytosol. HMR_2251 (EC 2.3.1.85), encoded by FASN.
- (2E)-pentadecenoyl-[ACP] + H+ + NADPH → NADP+ + pentadecanoyl-[ACP] in the cytosol. HMR_2252 (EC 2.3.1.85), encoded by FASN.
- malonyl-[ACP] + pentadecanoyl-[ACP] → [ACP] + 3-oxoheptadecanoyl-[ACP] + CO2 in the cytosol. HMR_2254 (EC 2.3.1.85), encoded by FASN.
- 3-oxoheptadecanoyl-[ACP] + H+ + NADPH → 3-hydroxyheptadecanoyl-[ACP] + NADP+ in the cytosol. HMR_2255 (EC 2.3.1.85), encoded by FASN.
- 3-hydroxyheptadecanoyl-[ACP] → (2E)-heptadecenoyl-[ACP] + H2O in the cytosol. HMR_2256 (EC 2.3.1.85), encoded by FASN.
- (2E)-heptadecenoyl-[ACP] + H+ + NADPH → heptadecanoyl-[ACP] + NADP+ in the cytosol. HMR_2257 (EC 2.3.1.85), encoded by FASN.